SRR9220722.asm1 (Gibbons-Lab/2021_microbiome_course_data): Alanine and Aspartate Metabolism
Organism: an organism or community that the file does not name
10 reactions and 19 genes.
The model file names no subsystems; reactions are grouped by the subsystem or pathway that their identifiers have in BiGG, VMH, KEGG or MetaCyc, so a group may be only a fragment of its pathway.

1. Alanine racemase, EC 5.1.1.1
   L-Alanine ⇌ D-Alanine  (cytosol)
   Genes: k141_174_147 or k141_67_55 or k141_96_27

2. D-Amino acid dehydrogenase, EC 1.4.99.1
   D-Alanine + FAD + H2O → FADH2 + Ammonium + Pyruvate  (cytosol)
   Genes: k141_67_56

3. L-alanine transaminase, EC 2.6.1.2
   2-Oxoglutarate + L-Alanine ⇌ L-Glutamate + Pyruvate  (cytosol)
   Genes: k141_159_110 or k141_159_185 or k141_57_188

4. Aspartate transaminase, EC 2.6.1.1
   2-Oxoglutarate + L-Aspartate ⇌ L-Glutamate + Oxaloacetate  (cytosol)
   Genes: k141_159_110 or k141_159_185 or k141_166_11 or k141_174_146 or k141_229_130 or k141_29_127 or k141_57_188

5. L-asparaginase, EC 3.5.1.1, 3.5.1.38, 3.5.5.4
   L-Asparagine + H2O → L-Aspartate + Ammonium  (periplasm)
   Genes: k141_166_155 or k141_96_18

6. L-asparaginase, EC 3.5.1.1, 3.5.1.38, 3.5.5.4
   L-Asparagine + H2O → L-Aspartate + Ammonium  (cytosol)
   Genes: k141_159_41 or k141_166_155 or k141_229_27 or k141_96_18

7. Asparagine synthase (glutamine-hydrolysing), EC 6.3.5.4
   L-Aspartate + ATP + L-Glutamine + H2O → AMP + L-Asparagine + L-Glutamate + H+ + Diphosphate  (cytosol)
   Genes: k141_159_41 or k141_57_127

8. Asparagine synthetase, EC 6.3.1.1, 6.3.5.4
   L-Aspartate + ATP + Ammonium → AMP + L-Asparagine + H+ + Diphosphate  (cytosol)
   Genes: k141_122_79 or k141_57_127 or k141_96_18

9. L-aspartate oxidase, EC 1.4.3.16, 1.4.3.2
   L-Aspartate + H2O + O2 → Hydrogen peroxide + Ammonium + Oxaloacetate  (cytosol)
   Genes: k141_1_126

10. L-aspartase, EC 4.3.1.1
   L-Aspartate → Fumarate + Ammonium  (cytosol)
   Genes: k141_174_64